Pathway: Lysosome - Capnocytophaga sp. oral taxon 323
KEGG pathway col04142
Organism: Capnocytophaga sp. oral taxon 323 (Prokaryotes > Bacteria > Bacteroidota > Capnocytophaga)
The steps and any description are KEGG's general ones. This genome's genes are matched to them by orthology.
Class: Cellular Processes > Transport and catabolism

Lysosomes are membrane-delimited organelles in animal cells serving as the cell's main digestive compartment to which all sorts of macromolecules are delivered for degradation. They contain more than 40 hydrolases in an acidic environment (pH of about 5). After synthesis in the ER, lysosomal enzymes are decorated with mannose-6-phosphate residues, which are recognized by mannose-6-phosphate receptors in the trans-Golgi network. They are packaged into clathrin-coated vesicles and are transported to late endosomes. Substances for digestion are acquired by the lysosomes via a series of processes including endocytosis, phagocytosis, and autophagy.

Genes
- AM608_05740: glucosylceramidase [K01201; EC 3.2.1.45]
- AM608_03305: alpha-L-fucosidase [K01206; EC 3.2.1.51]
- AM608_03905: beta-N-acetylhexosaminidase [K12373; EC 3.2.1.52]
- AM608_04540: beta-hexosaminidase [K12373; EC 3.2.1.52]
- AM608_09115: beta-N-acetylhexosaminidase [K12373; EC 3.2.1.52]
- AM608_10385: beta-N-acetylhexosaminidase [K12373; EC 3.2.1.52]
- AM608_03550: sialidase [K01186; EC 3.2.1.18]
